AGORA2 Salmonella enterica subsp enterica serovar Enteritidis str 639672 46: Tetrahydrobiopterin metabolism
Organism: Salmonella enterica subsp enterica serovar Enteritidis str 639672 46
3 reactions and 2 genes.

- 6,7-dihydrobiopterin + H+ + NADH -> NAD+ + 5,6,7,8-tetrahydrobiopterin in the cytosol. 6, 7-Dihydropteridine Reductase (EC 1.5.1.34), encoded by SEEE7246_RS40690. MetaNetX MNXR97436.
- GTP + H2O -> 7,8-dihydroneopterin 3-triphosphate(4-) + Formate + H+ in the cytosol. GTP Cyclohydrolase I (EC 3.5.4.16), encoded by 910418.3.948_1.peg. Rhea 17476; KEGG R00424; MetaNetX MNXR100453.
- 6,7-dihydrobiopterin + H+ + NADPH -> NADP+ + 5,6,7,8-tetrahydrobiopterin in the cytosol. NADPH:6, 7-Dihydropteridine Oxidoreductase Ec:1.5.1.34, encoded by SEEE7246_RS40690. MetaNetX MNXR105334.